AGORA2 Comamonas aquatica CJG: Inositol phosphate metabolism
Organism: Comamonas aquatica CJG
3 reactions and 1 gene.

- H2O + 1D-myo-inositol 1-phosphate(2-) -> myo-inositol + phosphate in the cytosol. Myo-Inositol 1-Phosphatase (EC 3.1.3.25), encoded by MA05_RS07325. Rhea 27673; KEGG R01185; MetaNetX MNXR101570.
- H2O + 1D-myo-inositol 3-phosphate(2-) -> myo-inositol + phosphate in the cytosol. Myo-Inositol 3-Phosphatase (EC 3.1.3.25), encoded by MA05_RS07325. Rhea 30742; KEGG R01187; MetaNetX MNXR101574.
- H2O + 1D-myo-inositol 4-phosphate(2-) -> myo-inositol + phosphate in the cytosol. Myo-Inositol 4-Phosphatase (EC 3.1.3.25), encoded by MA05_RS07325. Rhea 30738; KEGG R01186; MetaNetX MNXR101579.